# Cardiolipin Biosynthesis CL(14:0/20:3(11Z,14Z,17Z)/16:1(9Z)/20:2(11Z,14Z)) (SMP0201893, PW203586)

Organism: Homo sapiens
Category: Metabolic

## Description
Cardiolipin (CL) is an important component of the inner mitochondrial membrane where it constitutes about 20% of the total lipid composition. It is essential for the optimal function of numerous enzymes that are involved in mitochondrial energy metabolism (Wikipedia). Cardiolipin biosynthesis occurs mainly in the mitochondria, but there also exists an alternative synthesis route for CDP-diacylglycerol that takes place in the endoplasmic reticulum. This second route may supplement this pathway. All membrane-localized enzymes are coloured dark green in the image. First, dihydroxyacetone phosphate (or glycerone phosphate) from glycolysis is used by the cytosolic enzyme glycerol-3-phosphate dehydrogenase [NAD(+)] to synthesize sn-glycerol 3-phosphate. Second, the mitochondrial outer membrane enzyme glycerol-3-phosphate acyltransferase esterifies an acyl-group to the sn-1 position of sn-glycerol 3-phosphate to form 1-acyl-sn-glycerol 3-phosphate (lysophosphatidic acid or LPA). Third, the enzyme 1-acyl-sn-glycerol-3-phosphate acyltransferase converts LPA into phosphatidic acid (PA or 1,2-diacyl-sn-glycerol 3-phosphate) by esterifying an acyl-group to the sn-2 position of the glycerol backbone. PA is then transferred to the inner mitochondrial membrane to continue cardiolipin synthesis. Fourth, magnesium-dependent phosphatidate cytidylyltransferase catalyzes the conversion of PA into CDP-diacylglycerol. Fifth, CDP-diacylglycerol--glycerol-3-phosphate 3-phosphatidyltransferase synthesizes phosphatidylglycerophosphate (PGP). Sixth, phosphatidylglycerophosphatase and protein-tyrosine phosphatase dephosphorylates PGP to form phosphatidylglycerol (PG). Last, cardiolipin synthase catalyzes the synthesis of cardiolipin by transferring a phosphatidyl group from a second CDP-diacylglycerol to PG. It requires a divalent metal cation cofactor.

## Proteins
Glycerol-3-phosphate dehydrogenase [NAD(+)], cytoplasmic (GPD1, P21695); 1-Acyl-sn-glycerol-3-phosphate acyltransferase epsilon (AGPAT5, Q9NUQ2); Phosphatidate cytidylyltransferase 2 (CDS2, O95674); CDP-diacylglycerol--glycerol-3-phosphate 3-phosphatidyltransferase, mitochondrial (PGS1, Q32NB8); Phosphatidylglycerophosphatase and protein-tyrosine phosphatase 1 (PTPMT1, Q8WUK0); Cardiolipin synthase (CRLS1, Q9UJA2); Glycerol-3-phosphate acyltransferase

## Genes in the diagram
GPAM

## Metabolites
Coenzyme A; Cytidine monophosphate; Cytidine triphosphate; Dihydroxyacetone phosphate; Eicosatrienoyl-CoA; Glycerol 3-phosphate; Hydrogen Ion; LysoPA(14:0/0:0); NAD; NADH; PG(16:0/16:0); Phosphate; Pyrophosphate; Tetradecanoyl-CoA ; Water

## Reactions among these elements
1. Dihydroxyacetone phosphate + NADH => Glycerol 3-phosphate + NAD; catalysed by Glycerol-3-phosphate dehydrogenase [NAD(+)], cytoplasmic (GPD1)
2. Tetradecanoyl-CoA  + Glycerol 3-phosphate => Coenzyme A + LysoPA(14:0/0:0); catalysed by Glycerol-3-phosphate acyltransferase (GPAM), glycerol-3-phosphate acyltransferase

## References
PMID 16678169, PMID 21173190, PMID 22409430, PMID 18238778, PMID 16460752, PMID 24549054, PMID 7772607, PMID 14702039, PMID 17974005